One subsystem of output (mishakula-group/BioEMMA_article), a genome-scale metabolic model of an organism or community that the file does not name: 37 reactions and 21 genes.

reaction | equation | compartment | EC | gene rule | PMID
ATP:D-glucose 6-phosphotransferase | D-Glucose + ATP -> H+ + ADP + D-glucose-6-phosphate | cytosol | 2.7.1.1, 2.7.1.2 | GJPNBCKF_01114 | -
D-glucose-6-phosphate aldose-ketose-isomerase | D-glucose-6-phosphate <-> D-fructose-6-phosphate | cytosol | 5.3.1.9 | GJPNBCKF_01711 | -
D-Fructose 6-phosphate:D-glyceraldehyde-3-phosphate glycolaldehyde transferase | D-fructose-6-phosphate + Glyceraldehyde3-phosphate <-> D-Xylulose5-phosphate + D-Erythrose4-phosphate | cytosol | 2.2.1.1 | GJPNBCKF_01181 or GJPNBCKF_02400 | -
D-Ribulose-5-phosphate 3-epimerase | D-Ribulose5-phosphate <-> D-Xylulose5-phosphate | cytosol | 5.1.3.1 | GJPNBCKF_02717 | -
D-Xylulose 5-phosphate D-glyceraldehyde-3-phosphate-lyase (adding phosphate; acetyl-phosphate-forming) | Phosphate + D-Xylulose5-phosphate -> H2O + Acetylphosphate + Glyceraldehyde3-phosphate | cytosol | 4.1.2.9 | - | -
D-Glyceraldehyde-3-phosphate:NAD+ oxidoreductase(phosphorylating) | Phosphate + NAD + Glyceraldehyde3-phosphate <-> H+ + NADH + 1,3-Bisphospho-D-glycerate | cytosol | 1.2.1.12 | GJPNBCKF_00209 or GJPNBCKF_02393 | -
ATP:3-phospho-D-glycerate 1-phosphotransferase | ATP + 3-Phosphoglycerate <-> ADP + 1,3-Bisphospho-D-glycerate | cytosol | 2.7.2.3 | GJPNBCKF_02392 | -
Sedoheptulose-7-phosphate:D-glyceraldehyde-3-phosphate glycolaldehyde transferase | Glyceraldehyde3-phosphate + Sedoheptulose7-phosphate <-> ribose-5-phosphate + D-Xylulose5-phosphate | cytosol | 2.2.1.1 | GJPNBCKF_01181 or GJPNBCKF_02400 | -
D-ribose-5-phosphate aldose-ketose-isomerase | ribose-5-phosphate <-> D-Ribulose5-phosphate | cytosol | 5.3.1.6 | GJPNBCKF_01782 or GJPNBCKF_02380 | -
D-ribose-5-phosphate aldose-ketose-isomerase | alpha-D-Ribose 5-phosphate <-> D-Ribulose5-phosphate | cytosol | 5.3.1.6 | GJPNBCKF_01782 or GJPNBCKF_02380 | -
sedoheptulose-7-phosphate:D-glyceraldehyde-3-phosphate glycolaldehydetransferase | ribose-5-phosphate + Aminofructose 6-phosphate <-> Sedoheptulose7-phosphate + Iminoerythrose 4-phosphate | cytosol | 2.2.1.1 | GJPNBCKF_01181 or GJPNBCKF_02400 | -
sedoheptulose-7-phosphate:D-glyceraldehyde-3-phosphate glyceronetransferase | Glyceraldehyde3-phosphate + Sedoheptulose7-phosphate <-> D-fructose-6-phosphate + D-Erythrose4-phosphate | cytosol | 2.2.1.2 | GJPNBCKF_01180 or GJPNBCKF_02322 | -
beta-D-Glucose 6-phosphate ketol-isomerase | beta-D-Glucose 6-phosphate <-> D-fructose-6-phosphate | cytosol | 5.3.1.9 | GJPNBCKF_01711 | -
beta-D-Fructose 6-phosphate:D-glyceraldehyde-3-phosphate glycolaldehyde transferase | Glyceraldehyde3-phosphate + 6-O-phosphonato-beta-D-fructofuranose <-> D-Xylulose5-phosphate + D-Erythrose4-phosphate | cytosol | 2.2.1.1 | GJPNBCKF_01181 or GJPNBCKF_02400 | -
D-xylulose-5-phosphate:thiamin diphosphate glycolaldehydetransferase | TPP + D-Xylulose5-phosphate <-> Glyceraldehyde3-phosphate + 2-(1,2-Dihydroxyethyl)-TPP | cytosol | 2.2.1.1 | GJPNBCKF_01181 or GJPNBCKF_02400 | -
Sedoheptulose-7-phosphate:D-glyceraldehyde-3-phosphate glycolaldehyde transferase | Glyceraldehyde3-phosphate + Sedoheptulose7-phosphate <-> D-Xylulose5-phosphate + alpha-D-Ribose 5-phosphate | cytosol | 2.2.1.1 | GJPNBCKF_01181 or GJPNBCKF_02400 | -
sedoheptulose-7-phosphate:D-glyceraldehyde-3-phosphate glycolaldehydetransferase | Aminofructose 6-phosphate + alpha-D-Ribose 5-phosphate <-> Sedoheptulose7-phosphate + Iminoerythrose 4-phosphate | cytosol | 2.2.1.1 | GJPNBCKF_01181 or GJPNBCKF_02400 | -
D-Sedoheptulose-7-phosphate:thiamin diphosphate glycolaldehydetransferase | TPP + Sedoheptulose7-phosphate <-> ribose-5-phosphate + 2-(1,2-Dihydroxyethyl)-TPP | cytosol | 2.2.1.1 | GJPNBCKF_01181 or GJPNBCKF_02400 | -
D-Sedoheptulose-7-phosphate:thiamin diphosphate glycolaldehydetransferase | TPP + Sedoheptulose7-phosphate <-> 2-(1,2-Dihydroxyethyl)-TPP + alpha-D-Ribose 5-phosphate | cytosol | 2.2.1.1 | GJPNBCKF_01181 or GJPNBCKF_02400 | -
ATP:acetate phosphotransferase | ATP + Acetate <-> ADP + Acetylphosphate | cytosol | 2.7.2.15, 2.7.2.1 | GJPNBCKF_01022 or GJPNBCKF_01925 | -
alpha-D-Glucose 6-phosphate ketol-isomerase | D-glucose-6-phosphate <-> beta-D-Glucose 6-phosphate | cytosol | 5.3.1.9 | GJPNBCKF_01711 | -
2-phospho-D-glycerate hydro-lyase (phosphoenolpyruvate-forming) | 2-Phospho-D-glycerate <-> H2O + Phosphoenolpyruvate | cytosol | 4.2.1.11 | GJPNBCKF_00831 | -
ATP:pyruvate 2-O-phosphotransferase | H+ + ADP + Phosphoenolpyruvate -> Pyruvate + ATP | cytosol | 2.7.1.40 | GJPNBCKF_00134 or GJPNBCKF_00313 | -
(S)-Lactate:NAD+ oxidoreductase | NAD + L-Lactate <-> H+ + Pyruvate + NADH | cytosol | 1.1.1.27 | GJPNBCKF_03328 or GJPNBCKF_03329 | -
GTP:pyruvate 2-O-phosphotransferase | H+ + Phosphoenolpyruvate + GDP -> Pyruvate + GTP | cytosol | 2.7.1.40 | GJPNBCKF_00134 or GJPNBCKF_00313 | -
CTP:pyruvate 2-O-phosphotransferase | H+ + Phosphoenolpyruvate + CDP -> Pyruvate + CTP | cytosol | 2.7.1.40 | GJPNBCKF_00134 or GJPNBCKF_00313 | -
UTP:pyruvate 2-O-phosphotransferase | H+ + UDP + Phosphoenolpyruvate -> Pyruvate + UTP | cytosol | 2.7.1.40 | GJPNBCKF_00134 or GJPNBCKF_00313 | -
ITP:pyruvate 2-O-phosphotransferase | H+ + Phosphoenolpyruvate + IDP -> Pyruvate + ITP | cytosol | 2.7.1.40 | GJPNBCKF_00134 or GJPNBCKF_00313 | -
dATP:pyruvate 2-O-phosphotransferase | H+ + Phosphoenolpyruvate + dADP -> Pyruvate + dATP | cytosol | 2.7.1.40 | GJPNBCKF_00134 or GJPNBCKF_00313 | -
dGTP:pyruvate 2-O-phosphotransferase | H+ + Phosphoenolpyruvate + dGDP -> Pyruvate + dGTP | cytosol | 2.7.1.40 | GJPNBCKF_00134 or GJPNBCKF_00313 | -
NTP:pyruvate O2-phosphotransferase | H+ + Phosphoenolpyruvate + NDP -> Pyruvate + NTP | cytosol | 2.7.1.40 | GJPNBCKF_00134 or GJPNBCKF_00313 | -
2-Phospho-D-glycerate 2,3-phosphomutase | 2-Phospho-D-glycerate <-> 3-Phosphoglycerate | cytosol | 5.4.2.12 | GJPNBCKF_00648 or GJPNBCKF_02169 | -
ATP:beta-D-glucose 6-phosphotransferase | beta-D-Glucose + ATP -> H+ + ADP + beta-D-Glucose 6-phosphate | cytosol | 2.7.1.1, 2.7.1.2 | GJPNBCKF_01114 | -
3-Mercaptolactate:NAD+ oxidoreductase | NAD + 3-Mercaptolactate <-> H+ + NADH + Mercaptopyruvate | cytosol | 1.1.1.27 | GJPNBCKF_03328 or GJPNBCKF_03329 | -
3-Phospho-D-erythronate hydro-lyase | 3-Phospho-D-erythronate <-> H2O + Phosphoenol-4-deoxy-3-tetrulosonate | cytosol | 4.2.1.11 | GJPNBCKF_00831 | -
ATP:alpha-D-glucose 6-phosphotransferase | ATP + ALPHA-D-GLUCOSE -> H+ + ADP + 6-O-phosphonato-alpha-D-glucopyranose | cytosol | 2.7.1.1, 2.7.1.2 | GJPNBCKF_01114 | -
alpha-D-Glucose 6-phosphate ketol-isomerase | 6-O-phosphonato-alpha-D-glucopyranose <-> 6-O-phosphonato-beta-D-fructofuranose | cytosol | 5.3.1.9 | GJPNBCKF_01711 | -

Genes: GJPNBCKF_00134, GJPNBCKF_00313, GJPNBCKF_01114, GJPNBCKF_01022, GJPNBCKF_01925, GJPNBCKF_00831, GJPNBCKF_03328, GJPNBCKF_03329, GJPNBCKF_01711, GJPNBCKF_01782, GJPNBCKF_02380, GJPNBCKF_00209, GJPNBCKF_02393, GJPNBCKF_01181, GJPNBCKF_02400, GJPNBCKF_02392, GJPNBCKF_00648, GJPNBCKF_02169, GJPNBCKF_02717, GJPNBCKF_01180, GJPNBCKF_02322

Subsystem: Bifidobacterium shunt